One subsystem of m9-EX_fru_e:1.32Context_Model (extrevaro/e-merlin), a genome-scale metabolic model of Pseudomonas putida KT2440: 9 reactions and 17 genes.
The model file names no subsystems; reactions are grouped by the subsystem or pathway that their identifiers have in BiGG, VMH, KEGG or MetaCyc, so a group may be only a fragment of its pathway.

- Fumarate + H2O <=> L-Malate in the cytosol. Fumarase (EC 4.2.1.2), encoded by PP_0897 or PP_0944 or PP_1755.
- L-Malate + NAD+ <=> H+ + NADH + Oxaloacetate in the cytosol. Malate dehydrogenase (EC 1.1.1.299, 1.1.1.37), encoded by PP_0654.
- Acetyl-CoA + H2O + Oxaloacetate => Citrate + CoA + H+ in the cytosol. Citrate synthase (EC 2.3.3.1, 2.3.3.16, 2.3.3.3), encoded by PP_4194.
- Citrate <=> Cis-Aconitate + H2O in the cytosol. Aconitase (half-reaction A, Citrate hydro-lyase) (EC 4.2.1.3), encoded by PP_2112 or PP_2339.
- Cis-Aconitate + H2O <=> Isocitrate in the cytosol. Aconitase (half-reaction B, Isocitrate hydro-lyase) (EC 4.2.1.3), encoded by PP_2112 or PP_2339.
- Isocitrate + NADP+ <=> 2-Oxoglutarate + CO2 + NADPH in the cytosol. Isocitrate dehydrogenase (NADP) (EC 1.1.1.42), encoded by PP_4011 or PP_4012.
- 2-Oxoglutarate + CoA + NAD+ => CO2 + NADH + Succinyl-CoA in the cytosol. 2-Oxogluterate dehydrogenase (EC 1.2.1.52, 1.2.4.2, 1.8.1.4), encoded by PP_4187 and PP_4188 and PP_4189.
- ATP C10H12N5O13P3 + CoA + Succinate <=> ADP C10H12N5O10P2 + Phosphate + Succinyl-CoA in the cytosol. Succinyl-CoA synthetase (ADP-forming) (EC 6.2.1.5), encoded by PP_4185 and PP_4186.
- L-Malate + Ubiquinone-8 => Oxaloacetate + Ubiquinol-8 in the cytosol. Malate dehydrogenase (ubiquinone 8 as acceptor), encoded by PP_0751 or PP_1251 or PP_2925.

Subsystem: Citric Acid Cycle